Pathway: Fatty acid metabolism - Palleronia sp. THAF1
KEGG pathway maru01212
Organism: Palleronia sp. THAF1 (Prokaryotes > Bacteria > Alphaproteobacteria > Palleronia)
Derived from the reference map by orthology, which does not show that the pathway is active here.
Class: Pathway map

[Fatty acid biosynthesis, elongation (module M00083, complete in this genome)]
1) Acetyl-[acyl-carrier protein] + Malonyl-[acyl-carrier protein] => Acetoacetyl-[acp]. Acetyl-[acyl-carrier protein] + Malonyl-[acyl-carrier protein] <=> Acetoacetyl-[acp] + CO2 + Acyl-carrier protein (R04355, EC 2.3.1.179, 2.3.1.41). Catalysed by 3-oxoacyl-[acyl-carrier-protein] synthase I: fabB (FIU81_12410); 3-oxoacyl-[acyl-carrier-protein] synthase II: fabF1 (FIU81_06165).
2) Acetoacetyl-[acp] => (3R)-3-Hydroxybutanoyl-[acyl-carrier protein]. (3R)-3-Hydroxybutanoyl-[acyl-carrier protein] + NADP+ <=> Acetoacetyl-[acp] + NADPH + H+ (R04533, EC 1.1.1.100). Catalysed by 3-oxoacyl-[acyl-carrier protein] reductase: fabG3 (FIU81_06150), ywfH (FIU81_06780), fabG4 (FIU81_08490), fabG5 (FIU81_08790).
3) (3R)-3-Hydroxybutanoyl-[acyl-carrier protein] => But-2-enoyl-[acyl-carrier protein]. (3R)-3-Hydroxybutanoyl-[acyl-carrier protein] <=> But-2-enoyl-[acyl-carrier protein] + H2O (R04428, EC 4.2.1.59). Catalysed by 3-hydroxyacyl-[acyl-carrier protein] dehydratase / trans-2-decenoyl-[acyl-carrier protein] isomerase: fabA (FIU81_12405); 3-hydroxyacyl-[acyl-carrier-protein] dehydratase: fabZ (FIU81_09390).
4) But-2-enoyl-[acyl-carrier protein] => Butyryl-[acp]. Butyryl-[acp] + NAD+ <=> But-2-enoyl-[acyl-carrier protein] + NADH + H+ (R04429, EC 1.3.1.9). Catalysed by enoyl-[acyl-carrier protein] reductase I: fabI1 (FIU81_06945), fabI2 (FIU81_12415). Alternatively: Butyryl-[acp] + NADP+ <=> But-2-enoyl-[acyl-carrier protein] + NADPH + H+ (R04430, EC 1.3.1.10). Catalysed by enoyl-[acyl-carrier protein] reductase I: fabI1, fabI2.
5) Butyryl-[acp] + Malonyl-[acyl-carrier protein] => 3-Oxohexanoyl-[acp]. Butyryl-[acp] + Malonyl-[acyl-carrier protein] <=> 3-Oxohexanoyl-[acp] + CO2 + Acyl-carrier protein (R04952, EC 2.3.1.179, 2.3.1.41). Catalysed by 3-oxoacyl-[acyl-carrier-protein] synthase I: fabB; 3-oxoacyl-[acyl-carrier-protein] synthase II: fabF1.
6) 3-Oxohexanoyl-[acp] => (3R)-3-Hydroxyhexanoyl-[acyl-carrier protein]. (3R)-3-Hydroxyhexanoyl-[acyl-carrier protein] + NADP+ <=> 3-Oxohexanoyl-[acp] + NADPH + H+ (R04953, EC 1.1.1.100). Catalysed by 3-oxoacyl-[acyl-carrier protein] reductase: fabG3, ywfH, fabG4, fabG5.
7) (3R)-3-Hydroxyhexanoyl-[acyl-carrier protein] => trans-Hex-2-enoyl-[acp]. (3R)-3-Hydroxyhexanoyl-[acyl-carrier protein] <=> trans-Hex-2-enoyl-[acp] + H2O (R04954, EC 4.2.1.59). Catalysed by 3-hydroxyacyl-[acyl-carrier protein] dehydratase / trans-2-decenoyl-[acyl-carrier protein] isomerase: fabA; 3-hydroxyacyl-[acyl-carrier-protein] dehydratase: fabZ.
8) trans-Hex-2-enoyl-[acp] => Hexanoyl-[acp]. Hexanoyl-[acp] + NAD+ <=> trans-Hex-2-enoyl-[acp] + NADH + H+ (R04955, EC 1.3.1.9). Catalysed by enoyl-[acyl-carrier protein] reductase I: fabI1, fabI2. Alternatively: Hexanoyl-[acp] + NADP+ <=> trans-Hex-2-enoyl-[acp] + NADPH + H+ (R04956, EC 1.3.1.10). Catalysed by enoyl-[acyl-carrier protein] reductase I: fabI1, fabI2.
9) Hexanoyl-[acp] + Malonyl-[acyl-carrier protein] => 3-Oxooctanoyl-[acp]. Hexanoyl-[acp] + Malonyl-[acyl-carrier protein] <=> 3-Oxooctanoyl-[acp] + CO2 + Acyl-carrier protein (R04957, EC 2.3.1.179, 2.3.1.41). Catalysed by 3-oxoacyl-[acyl-carrier-protein] synthase I: fabB; 3-oxoacyl-[acyl-carrier-protein] synthase II: fabF1.
10) 3-Oxooctanoyl-[acp] => (3R)-3-Hydroxyoctanoyl-[acyl-carrier protein]. (3R)-3-Hydroxyoctanoyl-[acyl-carrier protein] + NADP+ <=> 3-Oxooctanoyl-[acp] + NADPH + H+ (R04536, EC 1.1.1.100). Catalysed by 3-oxoacyl-[acyl-carrier protein] reductase: fabG3, ywfH, fabG4, fabG5.
11) (3R)-3-Hydroxyoctanoyl-[acyl-carrier protein] => trans-Oct-2-enoyl-[acp]. (3R)-3-Hydroxyoctanoyl-[acyl-carrier protein] <=> trans-Oct-2-enoyl-[acp] + H2O (R04537, EC 4.2.1.59). Catalysed by 3-hydroxyacyl-[acyl-carrier protein] dehydratase / trans-2-decenoyl-[acyl-carrier protein] isomerase: fabA; 3-hydroxyacyl-[acyl-carrier-protein] dehydratase: fabZ.
12) trans-Oct-2-enoyl-[acp] => Octanoyl-[acp]. Octanoyl-[acp] + NAD+ <=> trans-Oct-2-enoyl-[acp] + NADH + H+ (R04958, EC 1.3.1.9). Catalysed by enoyl-[acyl-carrier protein] reductase I: fabI1, fabI2. Alternatively: Octanoyl-[acp] + NADP+ <=> trans-Oct-2-enoyl-[acp] + NADPH + H+ (R04959, EC 1.3.1.10). Catalysed by enoyl-[acyl-carrier protein] reductase I: fabI1, fabI2.
13) Octanoyl-[acp] + Malonyl-[acyl-carrier protein] => 3-Oxodecanoyl-[acp]. Octanoyl-[acp] + Malonyl-[acyl-carrier protein] <=> 3-Oxodecanoyl-[acp] + CO2 + Acyl-carrier protein (R04960, EC 2.3.1.179, 2.3.1.41). Catalysed by 3-oxoacyl-[acyl-carrier-protein] synthase I: fabB; 3-oxoacyl-[acyl-carrier-protein] synthase II: fabF1.
14) 3-Oxodecanoyl-[acp] => (3R)-3-Hydroxydecanoyl-[acyl-carrier protein]. (3R)-3-Hydroxydecanoyl-[acyl-carrier protein] + NADP+ <=> 3-Oxodecanoyl-[acp] + NADPH (R04534, EC 1.1.1.100). Catalysed by 3-oxoacyl-[acyl-carrier protein] reductase: fabG3, ywfH, fabG4, fabG5.
15) (3R)-3-Hydroxydecanoyl-[acyl-carrier protein] => trans-Dec-2-enoyl-[acp]. (3R)-3-Hydroxydecanoyl-[acyl-carrier protein] <=> trans-Dec-2-enoyl-[acp] + H2O (R04535, EC 4.2.1.59). Catalysed by 3-hydroxyacyl-[acyl-carrier protein] dehydratase / trans-2-decenoyl-[acyl-carrier protein] isomerase: fabA; 3-hydroxyacyl-[acyl-carrier-protein] dehydratase: fabZ.
16) trans-Dec-2-enoyl-[acp] => Decanoyl-[acp]. Decanoyl-[acp] + NAD+ <=> trans-Dec-2-enoyl-[acp] + NADH + H+ (R04961, EC 1.3.1.9). Catalysed by enoyl-[acyl-carrier protein] reductase I: fabI1, fabI2. Alternatively: Decanoyl-[acp] + NADP+ <=> trans-Dec-2-enoyl-[acp] + NADPH + H+ (R04962, EC 1.3.1.10). Catalysed by enoyl-[acyl-carrier protein] reductase I: fabI1, fabI2.
17) Decanoyl-[acp] + Malonyl-[acyl-carrier protein] => 3-Oxododecanoyl-[acp]. Decanoyl-[acp] + Malonyl-[acyl-carrier protein] <=> 3-Oxododecanoyl-[acp] + CO2 + Acyl-carrier protein (R04963, EC 2.3.1.179, 2.3.1.41). Catalysed by 3-oxoacyl-[acyl-carrier-protein] synthase I: fabB; 3-oxoacyl-[acyl-carrier-protein] synthase II: fabF1.
18) 3-Oxododecanoyl-[acp] => (3R)-3-Hydroxydodecanoyl-[acyl-carrier protein]. (3R)-3-Hydroxydodecanoyl-[acyl-carrier protein] + NADP+ <=> 3-Oxododecanoyl-[acp] + NADPH + H+ (R04964, EC 1.1.1.100). Catalysed by 3-oxoacyl-[acyl-carrier protein] reductase: fabG3, ywfH, fabG4, fabG5.
19) (3R)-3-Hydroxydodecanoyl-[acyl-carrier protein] => trans-Dodec-2-enoyl-[acp]. (3R)-3-Hydroxydodecanoyl-[acyl-carrier protein] <=> trans-Dodec-2-enoyl-[acp] + H2O (R04965, EC 4.2.1.59). Catalysed by 3-hydroxyacyl-[acyl-carrier protein] dehydratase / trans-2-decenoyl-[acyl-carrier protein] isomerase: fabA; 3-hydroxyacyl-[acyl-carrier-protein] dehydratase: fabZ.
20) trans-Dodec-2-enoyl-[acp] => Dodecanoyl-[acyl-carrier protein]. Dodecanoyl-[acyl-carrier protein] + NAD+ <=> trans-Dodec-2-enoyl-[acp] + NADH + H+ (R04724, EC 1.3.1.9). Catalysed by enoyl-[acyl-carrier protein] reductase I: fabI1, fabI2. Alternatively: Dodecanoyl-[acyl-carrier protein] + NADP+ <=> trans-Dodec-2-enoyl-[acp] + NADPH + H+ (R04725, EC 1.3.1.10). Catalysed by enoyl-[acyl-carrier protein] reductase I: fabI1, fabI2.
21) Dodecanoyl-[acyl-carrier protein] + Malonyl-[acyl-carrier protein] => 3-Oxotetradecanoyl-[acp]. Dodecanoyl-[acyl-carrier protein] + Malonyl-[acyl-carrier protein] <=> 3-Oxotetradecanoyl-[acp] + CO2 + Acyl-carrier protein (R04726, EC 2.3.1.179, 2.3.1.41). Catalysed by 3-oxoacyl-[acyl-carrier-protein] synthase I: fabB; 3-oxoacyl-[acyl-carrier-protein] synthase II: fabF1.
22) 3-Oxotetradecanoyl-[acp] => (3R)-3-Hydroxytetradecanoyl-[acyl-carrier protein]. (3R)-3-Hydroxytetradecanoyl-[acyl-carrier protein] + NADP+ <=> 3-Oxotetradecanoyl-[acp] + NADPH + H+ (R04566, EC 1.1.1.100). Catalysed by 3-oxoacyl-[acyl-carrier protein] reductase: fabG3, ywfH, fabG4, fabG5.
23) (3R)-3-Hydroxytetradecanoyl-[acyl-carrier protein] => trans-Tetradec-2-enoyl-[acp]. (3R)-3-Hydroxytetradecanoyl-[acyl-carrier protein] <=> trans-Tetradec-2-enoyl-[acp] + H2O (R04568, EC 4.2.1.59). Catalysed by 3-hydroxyacyl-[acyl-carrier protein] dehydratase / trans-2-decenoyl-[acyl-carrier protein] isomerase: fabA; 3-hydroxyacyl-[acyl-carrier-protein] dehydratase: fabZ.
24) trans-Tetradec-2-enoyl-[acp] => Tetradecanoyl-[acp]. Tetradecanoyl-[acp] + NAD+ <=> trans-Tetradec-2-enoyl-[acp] + NADH + H+ (R04966, EC 1.3.1.9). Catalysed by enoyl-[acyl-carrier protein] reductase I: fabI1, fabI2. Alternatively: Tetradecanoyl-[acp] + NADP+ <=> trans-Tetradec-2-enoyl-[acp] + NADPH + H+ (R04967, EC 1.3.1.10). Catalysed by enoyl-[acyl-carrier protein] reductase I: fabI1, fabI2.
25) Tetradecanoyl-[acp] + Malonyl-[acyl-carrier protein] => 3-Oxohexadecanoyl-[acp]. Tetradecanoyl-[acp] + Malonyl-[acyl-carrier protein] <=> 3-Oxohexadecanoyl-[acp] + CO2 + Acyl-carrier protein (R04968, EC 2.3.1.179, 2.3.1.41). Catalysed by 3-oxoacyl-[acyl-carrier-protein] synthase I: fabB; 3-oxoacyl-[acyl-carrier-protein] synthase II: fabF1.
26) 3-Oxohexadecanoyl-[acp] => (3R)-3-Hydroxypalmitoyl-[acyl-carrier protein]. (3R)-3-Hydroxypalmitoyl-[acyl-carrier protein] + NADP+ <=> 3-Oxohexadecanoyl-[acp] + NADPH + H+ (R04543, EC 1.1.1.100). Catalysed by 3-oxoacyl-[acyl-carrier protein] reductase: fabG3, ywfH, fabG4, fabG5.
27) (3R)-3-Hydroxypalmitoyl-[acyl-carrier protein] => trans-Hexadec-2-enoyl-[acp]. (3R)-3-Hydroxypalmitoyl-[acyl-carrier protein] <=> trans-Hexadec-2-enoyl-[acp] + H2O (R04544, EC 4.2.1.59). Catalysed by 3-hydroxyacyl-[acyl-carrier protein] dehydratase / trans-2-decenoyl-[acyl-carrier protein] isomerase: fabA; 3-hydroxyacyl-[acyl-carrier-protein] dehydratase: fabZ.
28) trans-Hexadec-2-enoyl-[acp] => Hexadecanoyl-[acp]. Hexadecanoyl-[acp] + NAD+ <=> trans-Hexadec-2-enoyl-[acp] + NADH + H+ (R04969, EC 1.3.1.9). Catalysed by enoyl-[acyl-carrier protein] reductase I: fabI1, fabI2. Alternatively: Hexadecanoyl-[acp] + NADP+ <=> trans-Hexadec-2-enoyl-[acp] + NADPH + H+ (R04970, EC 1.3.1.10). Catalysed by enoyl-[acyl-carrier protein] reductase I: fabI1, fabI2.

[beta-Oxidation (module M00087, complete in this genome)]
1) Palmitoyl-CoA => trans-Hexadec-2-enoyl-CoA. Palmitoyl-CoA + FAD <=> trans-Hexadec-2-enoyl-CoA + FADH2 (R01279, EC 1.3.8.7). Catalysed by acyl-CoA dehydrogenase: bbsG (FIU81_04285), acdA3 (FIU81_04990), mmgC2 (FIU81_05550).
2) trans-Hexadec-2-enoyl-CoA <=> (S)-3-Hydroxyhexadecanoyl-CoA. (S)-3-Hydroxyhexadecanoyl-CoA <=> trans-Hexadec-2-enoyl-CoA + H2O (R04738, EC 4.2.1.17). Catalysed by 3-hydroxyacyl-CoA dehydrogenase / enoyl-CoA hydratase / 3-hydroxybutyryl-CoA epimerase: fadJ1 (FIU81_01390).
3) (S)-3-Hydroxyhexadecanoyl-CoA <=> 3-Oxopalmitoyl-CoA. (S)-3-Hydroxyhexadecanoyl-CoA + NAD+ <=> 3-Oxopalmitoyl-CoA + NADH + H+ (R04737, EC 1.1.1.35). Catalysed by 3-hydroxyacyl-CoA dehydrogenase / enoyl-CoA hydratase / 3-hydroxybutyryl-CoA epimerase: fadJ1; 3-hydroxyacyl-CoA dehydrogenase: fadJ2 (FIU81_04935).
4) 3-Oxopalmitoyl-CoA <=> Tetradecanoyl-CoA + Acetyl-CoA. Tetradecanoyl-CoA + Acetyl-CoA <=> CoA + 3-Oxopalmitoyl-CoA (R03991, EC 2.3.1.16). Catalysed by acetyl-CoA acyltransferase: fadA2 (FIU81_04930), fadA3 (FIU81_08815).
5) Tetradecanoyl-CoA => trans-Tetradec-2-enoyl-CoA. Tetradecanoyl-CoA + FAD <=> trans-Tetradec-2-enoyl-CoA + FADH2 (R03990, EC 1.3.8.7). Catalysed by acyl-CoA dehydrogenase: bbsG, acdA3, mmgC2.
6) trans-Tetradec-2-enoyl-CoA <=> (S)-3-Hydroxytetradecanoyl-CoA. (S)-3-Hydroxytetradecanoyl-CoA <=> trans-Tetradec-2-enoyl-CoA + H2O (R04740, EC 4.2.1.17). Catalysed by 3-hydroxyacyl-CoA dehydrogenase / enoyl-CoA hydratase / 3-hydroxybutyryl-CoA epimerase: fadJ1.
7) (S)-3-Hydroxytetradecanoyl-CoA <=> 3-Oxotetradecanoyl-CoA. (S)-3-Hydroxytetradecanoyl-CoA + NAD+ <=> 3-Oxotetradecanoyl-CoA + NADH (R04739, EC 1.1.1.35). Catalysed by 3-hydroxyacyl-CoA dehydrogenase / enoyl-CoA hydratase / 3-hydroxybutyryl-CoA epimerase: fadJ1; 3-hydroxyacyl-CoA dehydrogenase: fadJ2.
8) 3-Oxotetradecanoyl-CoA <=> Lauroyl-CoA + Acetyl-CoA. Lauroyl-CoA + Acetyl-CoA <=> CoA + 3-Oxotetradecanoyl-CoA (R03858, EC 2.3.1.16). Catalysed by acetyl-CoA acyltransferase: fadA2, fadA3.
9) Lauroyl-CoA => 2-trans-Dodecenoyl-CoA. Lauroyl-CoA + FAD <=> 2-trans-Dodecenoyl-CoA + FADH2 (R03857, EC 1.3.8.7). Catalysed by acyl-CoA dehydrogenase: bbsG, acdA3, mmgC2.
10) 2-trans-Dodecenoyl-CoA <=> (S)-3-Hydroxydodecanoyl-CoA. (S)-3-Hydroxydodecanoyl-CoA <=> 2-trans-Dodecenoyl-CoA + H2O (R04170, EC 4.2.1.17). Catalysed by 3-hydroxyacyl-CoA dehydrogenase / enoyl-CoA hydratase / 3-hydroxybutyryl-CoA epimerase: fadJ1.
11) (S)-3-Hydroxydodecanoyl-CoA <=> 3-Oxododecanoyl-CoA. (S)-3-Hydroxydodecanoyl-CoA + NAD+ <=> 3-Oxododecanoyl-CoA + NADH + H+ (R04741, EC 1.1.1.35). Catalysed by 3-hydroxyacyl-CoA dehydrogenase / enoyl-CoA hydratase / 3-hydroxybutyryl-CoA epimerase: fadJ1; 3-hydroxyacyl-CoA dehydrogenase: fadJ2.
12) 3-Oxododecanoyl-CoA <=> Decanoyl-CoA + Acetyl-CoA. Decanoyl-CoA + Acetyl-CoA <=> CoA + 3-Oxododecanoyl-CoA (R04742, EC 2.3.1.16). Catalysed by acetyl-CoA acyltransferase: fadA2, fadA3.
13) Decanoyl-CoA => trans-Dec-2-enoyl-CoA. Decanoyl-CoA + FAD <=> trans-Dec-2-enoyl-CoA + FADH2 (R04754, EC 1.3.8.7). Catalysed by acyl-CoA dehydrogenase: bbsG, acdA3, mmgC2.
14) trans-Dec-2-enoyl-CoA <=> (S)-Hydroxydecanoyl-CoA. (S)-Hydroxydecanoyl-CoA <=> trans-Dec-2-enoyl-CoA + H2O (R04744, EC 4.2.1.17). Catalysed by 3-hydroxyacyl-CoA dehydrogenase / enoyl-CoA hydratase / 3-hydroxybutyryl-CoA epimerase: fadJ1.
15) (S)-Hydroxydecanoyl-CoA <=> 3-Oxodecanoyl-CoA. (S)-Hydroxydecanoyl-CoA + NAD+ <=> 3-Oxodecanoyl-CoA + NADH + H+ (R04743, EC 1.1.1.35). Catalysed by 3-hydroxyacyl-CoA dehydrogenase: fadJ2.
16) 3-Oxodecanoyl-CoA <=> Octanoyl-CoA + Acetyl-CoA. Octanoyl-CoA + Acetyl-CoA <=> CoA + 3-Oxodecanoyl-CoA (R03778, EC 2.3.1.16). Catalysed by acetyl-CoA acyltransferase: fadA2, fadA3.
17) Octanoyl-CoA => trans-Oct-2-enoyl-CoA. Octanoyl-CoA + FAD <=> trans-Oct-2-enoyl-CoA + FADH2 (R03777, EC 1.3.8.7). Catalysed by acyl-CoA dehydrogenase: bbsG, acdA3, mmgC2.
18) trans-Oct-2-enoyl-CoA <=> (S)-3-Hydroxyoctanoyl-CoA. (S)-3-Hydroxyoctanoyl-CoA <=> trans-Oct-2-enoyl-CoA + H2O (R04746, EC 4.2.1.17). Catalysed by 3-hydroxyacyl-CoA dehydrogenase / enoyl-CoA hydratase / 3-hydroxybutyryl-CoA epimerase: fadJ1.
19) (S)-3-Hydroxyoctanoyl-CoA <=> 3-Oxooctanoyl-CoA. (S)-3-Hydroxyoctanoyl-CoA + NAD+ <=> 3-Oxooctanoyl-CoA + NADH + H+ (R04745, EC 1.1.1.35). Catalysed by 3-hydroxyacyl-CoA dehydrogenase / enoyl-CoA hydratase / 3-hydroxybutyryl-CoA epimerase: fadJ1; 3-hydroxyacyl-CoA dehydrogenase: fadJ2.
20) 3-Oxooctanoyl-CoA <=> Hexanoyl-CoA + Acetyl-CoA. Hexanoyl-CoA + Acetyl-CoA <=> CoA + 3-Oxooctanoyl-CoA (R04747, EC 2.3.1.16). Catalysed by acetyl-CoA acyltransferase: fadA2, fadA3.
21) Hexanoyl-CoA => trans-Hex-2-enoyl-CoA. Hexanoyl-CoA + FAD <=> trans-Hex-2-enoyl-CoA + FADH2 (R04751, EC 1.3.8.7). Catalysed by acyl-CoA dehydrogenase: bbsG, acdA3, mmgC2.
22) trans-Hex-2-enoyl-CoA <=> (S)-Hydroxyhexanoyl-CoA. (S)-Hydroxyhexanoyl-CoA <=> trans-Hex-2-enoyl-CoA + H2O (R04749, EC 4.2.1.17). Catalysed by 3-hydroxyacyl-CoA dehydrogenase / enoyl-CoA hydratase / 3-hydroxybutyryl-CoA epimerase: fadJ1.
23) (S)-Hydroxyhexanoyl-CoA <=> 3-Oxohexanoyl-CoA. (S)-Hydroxyhexanoyl-CoA + NAD+ <=> 3-Oxohexanoyl-CoA + NADH + H+ (R04748, EC 1.1.1.35). Catalysed by 3-hydroxyacyl-CoA dehydrogenase / enoyl-CoA hydratase / 3-hydroxybutyryl-CoA epimerase: fadJ1; 3-hydroxyacyl-CoA dehydrogenase: fadJ2.
24) 3-Oxohexanoyl-CoA <=> Butanoyl-CoA + Acetyl-CoA. Acetyl-CoA + Butanoyl-CoA <=> CoA + 3-Oxohexanoyl-CoA (R01177, EC 2.3.1.16, 2.3.1.9). Catalysed by acetyl-CoA C-acetyltransferase: fadA1 (FIU81_01395), thlA (FIU81_04275), fadA2, fadA3, phbA (FIU81_14085), bktB (FIU81_15145).
25) Butanoyl-CoA <=> Crotonoyl-CoA. Butanoyl-CoA + FAD <=> FADH2 + Crotonoyl-CoA (R01175, EC 1.3.8.7). Catalysed by acyl-CoA dehydrogenase: bbsG, acdA3, mmgC2.
26) Crotonoyl-CoA <=> (S)-3-Hydroxybutanoyl-CoA. (S)-3-Hydroxybutanoyl-CoA <=> Crotonoyl-CoA + H2O (R03026, EC 4.2.1.17). Catalysed by 3-hydroxyacyl-CoA dehydrogenase / enoyl-CoA hydratase / 3-hydroxybutyryl-CoA epimerase: fadJ1.
27) (S)-3-Hydroxybutanoyl-CoA <=> Acetoacetyl-CoA. (S)-3-Hydroxybutanoyl-CoA + NAD+ <=> Acetoacetyl-CoA + NADH + H+ (R01975, EC 1.1.1.35). Catalysed by 3-hydroxyacyl-CoA dehydrogenase / enoyl-CoA hydratase / 3-hydroxybutyryl-CoA epimerase: fadJ1; 3-hydroxyacyl-CoA dehydrogenase: fadJ2.
28) Acetoacetyl-CoA <=> Acetyl-CoA. 2 Acetyl-CoA <=> CoA + Acetoacetyl-CoA (R00238, EC 2.3.1.16, 2.3.1.9). Catalysed by acetyl-CoA C-acetyltransferase: fadA1, thlA, fadA2, fadA3, phbA, bktB.

[Fatty acid biosynthesis, initiation (module M00082, complete in this genome)]
1) Acetyl-CoA => Malonyl-CoA. ATP + Acetyl-CoA + HCO3- <=> ADP + Orthophosphate + Malonyl-CoA (R00742, EC 6.4.1.2). Catalysed by acetyl-CoA carboxylase, biotin carboxylase subunit: accC (FIU81_11115); acetyl-CoA carboxylase carboxyl transferase subunit alpha: accA3 (FIU81_14315); acetyl-CoA carboxylase carboxyl transferase subunit beta: accD1 (FIU81_00120); acetyl-CoA carboxylase biotin carboxyl carrier protein: accB (FIU81_11110).
2) Malonyl-CoA => Malonyl-[acyl-carrier protein]. Malonyl-CoA + Acyl-carrier protein <=> CoA + Malonyl-[acyl-carrier protein] (R01626, EC 2.3.1.39). Catalysed by [acyl-carrier-protein] S-malonyltransferase: fabD (FIU81_06145).
3) From the substrate of step 1: Acetyl-CoA => Acetyl-[acyl-carrier protein]. Reaction R01624. No gene is listed for this step.
4) Acetyl-[acyl-carrier protein] + Malonyl-[acyl-carrier protein] => Acetoacetyl-[acp]. Reaction R04355 (fabB, fabF1), as in step 1 of module M00083.
* Alternative to steps 3-4: Acetyl-CoA + Malonyl-[acyl-carrier protein] => Acetoacetyl-[acp]. Acetyl-CoA + Malonyl-[acyl-carrier protein] <=> Acetoacetyl-[acp] + CoA + CO2 (R10707, EC 2.3.1.180). Catalysed by 3-oxoacyl-[acyl-carrier-protein] synthase III: fabH (FIU81_05870).

[Further reactions]
* Hexadecanoic acid => Palmitoyl-CoA. ATP + Hexadecanoic acid + CoA <=> AMP + Palmitoyl-CoA + Diphosphate (R01280, EC 6.2.1.3). Catalysed by long-chain-fatty-acid---CoA ligase: FIU81_14375.
* Hexadecanoyl-[acp] => 3-Oxostearoyl-[acp]. Hexadecanoyl-[acp] + Malonyl-[acyl-carrier protein] <=> 3-Oxostearoyl-[acp] + Acyl-carrier protein + CO2 (R07762, EC 2.3.1.179, 2.3.1.41). Catalysed by 3-oxoacyl-[acyl-carrier-protein] synthase I: fabB; 3-oxoacyl-[acyl-carrier-protein] synthase II: fabF1.
* 3-Oxostearoyl-[acp] => (3R)-3-Hydroxyoctadecanoyl-[acyl-carrier protein]. 3-Oxostearoyl-[acp] + NADPH + H+ <=> (3R)-3-Hydroxyoctadecanoyl-[acyl-carrier protein] + NADP+ (R07763, EC 1.1.1.100). Catalysed by 3-oxoacyl-[acyl-carrier protein] reductase: fabG3, ywfH, fabG4, fabG5.
* (3R)-3-Hydroxyoctadecanoyl-[acyl-carrier protein] => (2E)-Octadecenoyl-[acp]. (3R)-3-Hydroxyoctadecanoyl-[acyl-carrier protein] <=> (2E)-Octadecenoyl-[acp] + H2O (R07764, EC 2.3.1.-, 4.2.1.-). Catalysed by 3-hydroxyacyl-[acyl-carrier-protein] dehydratase: fabZ.
* (2E)-Octadecenoyl-[acp] => Octadecanoyl-[acyl-carrier protein]. (2E)-Octadecenoyl-[acp] + NADH + H+ <=> Octadecanoyl-[acyl-carrier protein] + NAD+ (R07765, EC 1.3.1.9). Catalysed by enoyl-[acyl-carrier protein] reductase I: fabI1, fabI2.

[Modules complete in this genome]
* beta-Oxidation, acyl-CoA synthesis (M00086)
* Fatty acid biosynthesis, initiation (M00082)
* Fatty acid biosynthesis, elongation (M00083)
* beta-Oxidation (M00087)
